One subsystem of Path2Models BMID000000141949, a genome-scale metabolic model of Methanocaldococcus infernus (strain DSM 11812 / JCM 15783 / ME): 1 reaction and 1 gene.
The model assigns no subsystems; reactions are grouped by the KEGG pathway of their KEGG reaction, so a group may be only a fragment of its pathway. Arrows are two-way because the pipeline did not curate directions.

- H2O + Undecaprenyl diphosphate <-> H(+) + ditrans,octacis-undecaprenyl phosphate + phosphate in the intracellular. undecaprenyl-diphosphate phosphohydrolase (EC 3.6.1.27), encoded by MetaCyc_GHL3_437_MONOMER.

Subsystem: Peptidoglycan biosynthesis